One subsystem of 2016_02_09_model (marichards/methanococcus), a genome-scale metabolic model of an organism or community that the file does not name: 7 reactions and 6 genes.

- H+ + L-Tyrosine → CO2 + Tyramine in the cytosol. L-Tyrosine carboxylase (EC 4.1.1.25, 4.1.1.28), encoded by mmp0131.
- ATP + L-Glutamate + Tyramine → H+ + Phosphate + ADP + gamma-Glutamyl-tyramine[c0] in the cytosol. Tyramine-glutamate ligase, encoded by mmp0564.
- gamma-Glutamyl-tyramine[c0] + 5-(aminomethyl)-3-furanmethanol-pyrophosphate[c0] → PPi + 4((4-(2-aminoethyl)phenoxy)methyl)-2-furanmethanamine[c0] in the cytosol. 5-(aminomethyl)-3-furanmethanol-pyrophosphate condensation, encoded by mmp0072.
- 3 L-Glutamate + H2 + 4((4-(2-aminoethyl)phenoxy)methyl)-2-furanmethanamine[c0] → 2 H2O + 2 NH3 + Methanofuran in the cytosol. Methanofuran synthase, no gene assigned.
- Glycerone-phosphate + Glyceraldehyde3-phosphate → H+ + 2 H2O + Phosphate + 4-(hydroxymethyl)-2-furancarboxaldehyde-phosphate[c0] in the cytosol. Tyramine-glutamate ligase, encoded by mmp0708.
- L-Alanine + 4-(hydroxymethyl)-2-furancarboxaldehyde-phosphate[c0] → Pyruvate + 5-(aminomethyl)-3-furanmethanol-phosphate[c0] in the cytosol. 4-HCF-P:alanine aminotransferase, encoded by mmp1072.
- ATP + 5-(aminomethyl)-3-furanmethanol-phosphate[c0] → ADP + 5-(aminomethyl)-3-furanmethanol-pyrophosphate[c0] in the cytosol. 5-(aminomethyl)-3-furanmethanol-phosphate phosphorylase, encoded by mmp1399.

Subsystem: Methanofuran Biosynthesis